One subsystem of bin42.mdl (vicru93/Community-scale-metabolic-modelling-in-AD), a genome-scale metabolic model of an organism or community that the file does not name: 13 reactions and 16 genes.
The model file names no subsystems; reactions are grouped by the subsystem or pathway that their identifiers have in BiGG, VMH, KEGG or MetaCyc, so a group may be only a fragment of its pathway.

1. L-aspartate-4-semialdehyde hydro-lyase [adding pyruvate and cyclizing; (2S,4S)-4-hydroxy-2,3,4,5-tetrahydrodipicolinate-forming], EC 4.3.3.7
   Pyruvate + L-Aspartate4-semialdehyde => H2O + H+ + (2S,4S)-4-Hydroxy-2,3,4,5-tetrahydrodipicolinate  (cytosol)
   Genes: bin42.fa_assembly.RAST.CDS.356 and bin42.fa_assembly.RAST.CDS.1063_mRNA and bin42.fa_assembly.RAST.CDS.356_mRNA and bin42.fa_assembly.RAST.CDS.1063

2. 2,3,4,5-tetrahydrodipicolinate:NADP+ 4-oxidoreductase
   H2O + NADP + tetrahydrodipicolinate <=> NADPH + H+ + (2S,4S)-4-Hydroxy-2,3,4,5-tetrahydrodipicolinate  (cytosol)
   Genes: bin42.fa_assembly.RAST.CDS.1840 and bin42.fa_assembly.RAST.CDS.1840_mRNA

3. 2,3,4,5-tetrahydrodipicolinate:NAD+ 4-oxidoreductase, EC 1.17.1.8
   H2O + NAD + tetrahydrodipicolinate <=> NADH + H+ + (2S,4S)-4-Hydroxy-2,3,4,5-tetrahydrodipicolinate  (cytosol)
   Genes: bin42.fa_assembly.RAST.CDS.1840 and bin42.fa_assembly.RAST.CDS.1840_mRNA

4. rxn03012, EC 3.5.99.-
   L-2-Amino-6-oxopimelate => H2O + H+ + tetrahydrodipicolinate  (cytosol)

5. 2,3,4,5-Tetrahydrodipicolinate:NADP+ oxidoreductase, EC 1.3.1.26
   NADP + tetrahydrodipicolinate <=> NADPH + H+ + Dihydrodipicolinate  (cytosol)
   Genes: bin42.fa_assembly.RAST.CDS.1840 and bin42.fa_assembly.RAST.CDS.1840_mRNA

6. Acetyl-CoA:L-2,3,4,5-tetrahydrodipicolinate N2-acetyltransferase, EC 2.3.1.89
   H2O + Acetyl-CoA + tetrahydrodipicolinate => CoA + L-2-Acetamido-6-oxopimelate  (cytosol)

7. Acetyl-L,L-diaminopimelate aminotransferase, EC 2.6.1.-
   L-2-Acetamido-6-oxopimelate + L-Glutamate => N-acetyl-LL-2,6-diaminopimelate + 2-Oxoglutarate  (cytosol)

8. LL-2,6-diaminoheptanedioate:2-oxoglutarate aminotransferase, EC 2.6.1.83
   2-Oxoglutarate + LL-2,6-Diaminopimelate => H2O + L-Glutamate + H+ + tetrahydrodipicolinate  (cytosol)
   Genes: bin42.fa_assembly.RAST.CDS.659

9. N6-Acetyl-LL-2,6-diaminoheptanedioate amidohydrolase, EC 3.5.1.47
   H2O + N-acetyl-LL-2,6-diaminopimelate => Acetate + LL-2,6-Diaminopimelate  (cytosol)

10. LL-2,6-Diaminoheptanedioate 2-epimerase, EC 5.1.1.7
   LL-2,6-Diaminopimelate <=> meso-2,6-Diaminopimelate  (cytosol)
   Genes: bin42.fa_assembly.RAST.CDS.1068_mRNA and bin42.fa_assembly.RAST.CDS.1068

11. UDP-N-acetylmuramoyl-L-alanyl-D-glutamate:(L)-meso-2,6-diaminoheptanedioate gamma-ligase (ADP-forming), EC 6.3.2.13
   ATP + meso-2,6-Diaminopimelate + UDP-N-acetylmuramoyl-L-alanyl-D-glutamate => ADP + Phosphate + H+ + UDP-N-acetylmuramoyl-L-alanyl-D-gamma-glutamyl-meso-2-6-diaminopimelate  (cytosol)
   Genes: bin42.fa_assembly.RAST.CDS.406 and bin42.fa_assembly.RAST.CDS.406_mRNA

12. UDP-N-acetylmuramoyl-L-alanyl-D-glutamyl-meso-2,6-diaminoheptanedioate:D-alanyl-D-alanine ligase(ADP-forming), EC 6.3.2.10, 6.3.2.15
   ATP + Ala-Ala + UDP-N-acetylmuramoyl-L-alanyl-D-gamma-glutamyl-meso-2-6-diaminopimelate => ADP + Phosphate + H+ + UDP-N-acetylmuramoyl-L-alanyl-D-glutamyl-6-carboxy-L-lysyl-D-alanyl- D-alanine  (cytosol)
   Genes: bin42.fa_assembly.RAST.CDS.1205 and bin42.fa_assembly.RAST.CDS.1205_mRNA and bin42.fa_assembly.RAST.CDS.1402

13. meso-2,6-diaminoheptanedioate carboxy-lyase (L-lysine-forming), EC 4.1.1.20
   H+ + meso-2,6-Diaminopimelate => CO2 + L-Lysine  (cytosol)
   Genes: bin42.fa_assembly.RAST.CDS.2032 and bin42.fa_assembly.RAST.CDS.2032_mRNA

Subsystem: Lysine biosynthesis